bh_ungapfilled_model (hariszaf/metabolic_toy_model): enterobacterial common antigen biosynthesis
Organism: an organism or community that the file does not name
4 reactions and 4 genes.
The model file names no subsystems; reactions are grouped by the subsystem or pathway that their identifiers have in BiGG, VMH, KEGG or MetaCyc, so a group may be only a fragment of its pathway.

1. dTDP-4-amino-4,6-dideoxy-D-glucose acetyltransferase, EC 2.3.1.-, 2.3.1.210
   Acetyl-CoA + dTDP-4-amino-4,6-dideoxy-D-galactose → CoA + H+ + dTDP-4-acetamido-4,6-dideoxy-D-galactose  (cytosol)
   Genes: fig.6666666.990220.peg.3310

2. dTDP-N-4-acetamido-4,6-dideoxy-D-galactose transferase, EC 2.4.1.-, 2.4.1.325
   dTDP-4-acetamido-4,6-dideoxy-D-galactose + Undecaprenyl-diphospho-N-acetylglucosamine-N-acetylmannosaminuronate ⇌ dTDP + Undecaprenyl-diphospho N-acetylglucosamine-N-acetylmannosaminuronate-N-acetamido-4,6-dideoxy-D-galactose  (cytosol)
   Genes: fig.6666666.990220.peg.3307

3. UDP-N-acetyl-D-glucosamine:undecaprenyl-phosphate N-acetyl-D-glucosamine phosphotransferase, EC 2.7.8.33
   UDP-N-acetylglucosamine + Undecaprenylphosphate ⇌ UMP + Undecaprenyl diphospho N-acetyl-glucosamine  (cytosol)
   Genes: fig.6666666.990220.peg.3316

4. dTDP-4-amino-4,6-dideoxy-D-galactose:2-oxoglutarate aminotransferase, EC 2.6.1.-, 2.6.1.33, 2.6.1.59
   2-Oxoglutarate + dTDP-4-amino-4,6-dideoxy-D-galactose ⇌ L-Glutamate + dTDP-4-oxo-6-deoxy-D-glucose  (cytosol)
   Genes: fig.6666666.990220.peg.3309

Genes: fig.6666666.990220.peg.3310, fig.6666666.990220.peg.3307, fig.6666666.990220.peg.3316, fig.6666666.990220.peg.3309